mbry_add_from_modelseed_3_2 (xinlia/BuildGEM): Glycine, serine and threonine metabolism
Organism: Methylocystis bryophila
24 reactions.
The model file names no subsystems; reactions are grouped by the subsystem or pathway that their identifiers have in BiGG, VMH, KEGG or MetaCyc, so a group may be only a fragment of its pathway.

1. 3-Phospho-D-glycerate:NAD+ 2-oxidoreductase (rxn01101_c0), EC 1.1.1.95
   NAD + 3-Phosphoglycerate ⇌ 3-Phosphonooxypyruvate + NADH + H+  (cytosol)

2. 3-Phosphoserine:2-oxoglutarate aminotransferase (rxn02914_c0), EC 2.6.1.52
   phosphoserine + 2-Oxoglutarate ⇌ L-Glutamate + 3-Phosphonooxypyruvate  (cytosol)

3. L-2,4-diaminobutyrate:2-oxoglutarate 4-aminotransferase (rxn04786_c0), EC 2.6.1.-, 2.6.1.76
   L-Aspartate4-semialdehyde + L-Glutamate → L-2,4-Diaminobutyrate + 2-Oxoglutarate  (cytosol)

4. Glycine:2-oxoglutarate aminotransferase (rxn00275_c0), EC 2.6.1.4, 2.6.1.44
   2-Oxoglutarate + Glycine ⇌ L-Glutamate + Glyoxalate  (cytosol)

5. L-Serine:glyoxylate aminotransferase (rxn00424_c0), EC 2.6.1.45
   L-Serine + Glyoxalate ⇌ Hydroxypyruvate + Glycine  (cytosol)

6. L-Arginine:glycine amidinotransferase (rxn00404_c0), EC 2.1.4.1
   Glycine + L-Arginine → Glycocyamine + Ornithine  (cytosol)

7. 5,10-Methylenetetrahydrofolate:glycine hydroxymethyltransferase (rxn00692_c0), EC 2.1.2.1
   H2O + Glycine + 5-10-Methylenetetrahydrofolate ⇌ L-Serine + Tetrahydrofolate  (cytosol)

8. L-Serine:pyruvate aminotransferase (rxn00422_c0), EC 2.6.1.51
   Pyruvate + L-Serine ⇌ L-Alanine + Hydroxypyruvate  (cytosol)

9. D-Glycerate:NAD+ 2-oxidoreductase (rxn01011_c0), EC 1.1.1.26, 1.1.1.29, 1.1.1.81
   NAD + Glycerate ⇌ NADH + H+ + Hydroxypyruvate  (cytosol)

10. CDP-diacylglycerol:L-serine 3-phosphatidyltransferase (rxn06044_c0), EC 2.7.8.8
   CDP-diacylglycerol + L-Serine → ps_BS + CMP + H+  (cytosol)

11. L-serine hydro-lyase [adding 1-C-(indol-3-yl)glycerol 3-phosphate; L-tryptophan and glyceraldehyde-3-phosphate-forming] (rxn01964_c0), EC 4.2.1.20
   Indoleglycerol phosphate + L-Serine → L-Tryptophan + H2O + Glyceraldehyde3-phosphate  (cytosol)

12. S-aminomethyldihydrolipoylprotein:(6S)-tetrahydrofolate aminomethyltransferase (ammonia-forming) (rxn06600_c0), EC 2.1.2.10
   Tetrahydrofolate + S-Aminomethyldihydrolipoylprotein → Dihydrolipolprotein + NH3 + 5-10-Methylenetetrahydrofolate  (cytosol)

13. dihydrolipoylprotein:NAD+ oxidoreductase (rxn06493_c0), EC 1.8.1.4
   NAD + Dihydrolipolprotein → NADH + H+ + Lipoylprotein  (cytosol)

14. glycine:lipoylprotein oxidoreductase (decarboxylating and acceptor-aminomethylating) (rxn06377_c0), EC 1.4.4.2
   Lipoylprotein + Glycine + H+ → S-Aminomethyldihydrolipoylprotein + CO2  (cytosol)

15. Acetyl-CoA:glycine C-acetyltransferase (rxn00274_c0), EC 2.3.1.29
   Acetyl-CoA + Glycine ⇌ L-2-Amino-acetoacetate + CoA  (cytosol)

16. Succinyl-CoA:glycine C-succinyl-transferase(decarboxylating) (rxn00599_c0), EC 2.3.1.37
   Glycine + H+ + Succinyl-CoA → 5-Aminolevulinate + CoA + CO2  (cytosol)

17. ATP:L-aspartate 4-phosphotransferase (rxn00337_c0), EC 2.7.2.4
   ATP + L-Aspartate → 4-Phospho-L-aspartate + ADP  (cytosol)

18. O-phospho-L-serine phosphohydrolase (rxn00420_c0), EC 3.1.3.3
   H2O + phosphoserine → Phosphate + L-Serine  (cytosol)

19. ATP:L-homoserine O-phosphotransferase (rxn01300_c0), EC 2.7.1.39
   L-Homoserine + ATP → ADP + H+ + O-Phospho-L-homoserine  (cytosol)

20. O-phospho-L-homoserine phosphate-lyase (adding water;L-threonine-forming) (rxn01069_c0), EC 4.2.3.1, 4.2.99.2
   O-Phospho-L-homoserine + H2O → L-Threonine + Phosphate  (cytosol)

21. L-Homoserine:NAD+ oxidoreductase (rxn01301_c0), EC 1.1.1.3
   NAD + L-Homoserine ⇌ NADH + H+ + L-Aspartate4-semialdehyde  (cytosol)

22. L-Aspartate-4-semialdehyde:NADP+ oxidoreductase (phosphorylating) (rxn01643_c0), EC 1.2.1.11
   NADP + Phosphate + L-Aspartate4-semialdehyde → NADPH + H+ + 4-Phospho-L-aspartate  (cytosol)

23. L-Homoserine:NADP+ oxidoreductase (rxn01302_c0), EC 1.1.1.3
   NADP + L-Homoserine ⇌ NADPH + H+ + L-Aspartate4-semialdehyde  (cytosol)

24. Aminoacetone:oxygen oxidoreductase(deaminating)(flavin-containing) (rxn01833_c0), EC 1.4.3.21, 1.4.3.4
   Aminoacetone + H2O + O2 → 2-Oxopropanal + NH3 + H2O2  (cytosol)